Generated by homology with MetaCyc database (JunGeng/Microbiota-D3): UDP-N-acetyl-D-glucosamine biosynthesis II
Organism: Eubacterium limosum
4 reactions and 4 genes.

- ATP + D-Glucose → ADP + D-glucose-6-phosphate + H+ in the system. glucokinase;alpha-D-glucopyranose 6-kinase;ATP:D-glucose 6-phosphotransferase;hexokinase (EC 2.7.1.1, 2.7.1.2), encoded by B2M23_RS02040.
- D-glucose-6-phosphate ⇌ beta-D-fructofuranose 6-phosphate in the system. phosphohexose isomerase;phosphoglucose isomerase;glucose-6-phosphate isomerase;Glucose-6-phosphate isomerase;glucose 6-phosphate isomerase (EC 5.3.1.9), encoded by B2M23_RS14760.
- beta-D-fructofuranose 6-phosphate + L-glutamine ⇌ D-Glucosamine phosphate + L-glutamate in the system. glutamine:fructose-6-phosphate amidotransferase;D-glucosamine-6-phosphate synthase;glutaminemdashfructose-6-phosphate transaminase;glucosamine:fructose-6-phosphate aminotransferase;L-glutaminemdashD-fructose-6-phosphate aminotransferase;glucosamine-fructose-6-phosphate aminotransferase (EC 2.6.1.16), encoded by glmS.
- N-acetyl-alpha-D-glucosamine 1-phosphate + H+ + UTP → diphosphate + UDP-N-acetyl-alpha-D-glucosamine in the system. UDP-N-acetylglucosamine pyrophosphorylase;N-acetylglucosamine-1-phosphate uridylyltransferase;N-acetylglucosamine-1-phosphate uridyltransferase;UDP-N-acetylglucosamine diphosphorylase (EC 2.7.7.23), encoded by glmU.

Genes: glmS, B2M23_RS02040, B2M23_RS14760, glmU